Nicotinate and nicotinamide metabolism in Streptococcus suis A7
Subsystem of Path2Models BMID000000142569, a genome-scale metabolic model of Streptococcus suis A7. It holds 11 reactions and 7 genes.
The model assigns no subsystems; reactions are grouped by the KEGG pathway of their KEGG reaction, so a group may be only a fragment of its pathway. Arrows are two-way because the pipeline did not curate directions.

- H(+) + nicotinate + alpha-D-ribose 1-phosphate(2-) <=> beta-D-ribosylnicotinate + phosphate in the intracellular. Nicotinate D-ribonucleoside:orthophosphate ribosyltransferase (EC 2.4.2.1), encoded by SSUA7_1281 or SSUA7_1282.
- nicotinate beta-D-ribonucleotide + H2O <=> beta-D-ribosylnicotinate + phosphate in the intracellular. Nicotinate D-ribonucleotide phosphohydrolase (EC 3.1.3.5), encoded by SSUA7_1372.
- H(+) + nicotinate + 5-phosphoribosyl diphosphate <=> diphosphate(3-) + nicotinate beta-D-ribonucleotide in the intracellular. Nicotinate D-ribonucleotide:diphosphate phosphoribosyltransferase (EC 2.4.2.11), encoded by SSUA7_1505.
- H(+) + nicotinate beta-D-ribonucleotide + ATP <=> diphosphate(3-) + deamido-NAD(2-) in the intracellular. ATP:nicotinamide-nucleotide adenylyltransferase (EC 2.7.7.1, 2.7.7.18), encoded by SSUA7_0340.
- H(+) + diphosphate(3-) + AMP + NAD(+) <=> NH4(+) + ATP + deamido-NAD(2-) in the intracellular. deamido-NAD+:ammonia ligase (AMP-forming) (EC 6.3.1.5, 6.3.5.1), encoded by SSUA7_1506.
- H2O + ATP + deamido-NAD(2-) + L-glutamine zwitterion <=> H(+) + diphosphate(3-) + AMP + NAD(+) + L-glutamate in the intracellular. Deamido-NAD+:L-glutamine amido-ligase (AMP-forming) (EC 6.3.1.5, 6.3.5.1), encoded by SSUA7_1506.
- H(+) + ATP + beta-nicotinamide D-ribonucleotide <=> diphosphate(3-) + NAD(+) in the intracellular. ATP:nicotinamide-nucleotide adenylyltransferase (EC 2.7.7.1, 2.7.7.18), encoded by SSUA7_0340.
- H(+) + NADP(+) + ADP <=> ATP + NAD(+) in the intracellular. ATP:NAD+ 2'-phosphotransferase (EC 2.7.1.23), encoded by SSUA7_0930.
- NADPH + NAD(+) <=> NADH(2-) + NADP(+) in the intracellular. NADPH:NAD+ oxidoreductase (EC 1.6.1.1, 1.6.1.2), encoded by SSUA7_0930.
- H2O + beta-nicotinamide D-ribonucleotide <=> beta-nicotinamide D-riboside + phosphate in the intracellular. Nicotinamide ribonucleotide phosphohydrolase (EC 3.1.3.5), encoded by SSUA7_1372.
- H(+) + nicotinamide + alpha-D-ribose 1-phosphate(2-) <=> beta-nicotinamide D-riboside + phosphate in the intracellular. N-Ribosylnicotinamide:orthophosphate ribosyltransferase (EC 2.4.2.1), encoded by SSUA7_1281 or SSUA7_1282.

Genes: SSUA7_1372, SSUA7_1281, SSUA7_1282, SSUA7_0340, SSUA7_1506, SSUA7_1505, SSUA7_0930